Carbon metabolism - Qipengyuania rhodophyticola
KEGG pathway qip01200
Organism: Qipengyuania rhodophyticola (Prokaryotes > Bacteria > Alphaproteobacteria > Qipengyuania)
Projected from a reference pathway through KEGG orthologs, so not all of it need apply to this organism.
Only part of this genome's gene assignments is listed here.
Class: Pathway map

Glycine cleavage system (module M00621, partly present):
(1) Glycine + Lipoylprotein => [Protein]-S8-aminomethyldihydrolipoyllysine + CO2. Reaction R03425.
(2) [Protein]-S8-aminomethyldihydrolipoyllysine + Tetrahydrofolate <=> Dihydrolipoylprotein + 5,10-Methylenetetrahydrofolate + Ammonia (R04125, EC 2.1.2.10). Catalysed by glycine cleavage system T protein (aminomethyltransferase): gcvT (ACFCXQ_06795).
(3) Dihydrolipoylprotein => Lipoylprotein. Dihydrolipoylprotein + NAD+ <=> Lipoylprotein + NADH + H+ (R03815, EC 1.8.1.4). Catalysed by dihydrolipoyl dehydrogenase: lpdA (ACFCXQ_10715), lpdA (ACFCXQ_12245).
(4) From the substrate of step 2: Glycine + Tetrahydrofolate => Ammonia + 5,10-Methylenetetrahydrofolate. Glycine + Tetrahydrofolate + NAD+ <=> 5,10-Methylenetetrahydrofolate + Ammonia + CO2 + NADH + H+ (R01221, EC 1.4.1.27). Catalysed by dihydrolipoyl dehydrogenase: lpdA; glycine cleavage system T protein (aminomethyltransferase): gcvT.

Further reactions:
- Acetyl-CoA => Malonyl-CoA. ATP + Acetyl-CoA + HCO3- <=> ADP + Orthophosphate + Malonyl-CoA (R00742, EC 6.4.1.2). Catalysed by acetyl-CoA carboxylase, biotin carboxylase subunit: accC (ACFCXQ_08770).
- (R)-Methylmalonyl-CoA <=> Succinyl-CoA (R00833, EC 5.4.99.2). Catalysed by methylmalonyl-CoA mutase: scpA (ACFCXQ_09455).
- Succinate <=> Succinyl-CoA. ATP + Succinate + CoA <=> ADP + Orthophosphate + Succinyl-CoA (R00405, EC 6.2.1.5). Catalysed by succinyl-CoA synthetase alpha subunit: sucD (ACFCXQ_12230); succinyl-CoA synthetase beta subunit: sucC (ACFCXQ_02800).
- 3-Phospho-D-glycerate <=> 2-Phospho-D-glycerate. 2-Phospho-D-glycerate <=> 3-Phospho-D-glycerate (R01518, EC 5.4.2.11). Catalysed by 2,3-bisphosphoglycerate-dependent phosphoglycerate mutase: gpmA (ACFCXQ_02740).
- Phosphoenolpyruvate => Pyruvate. ATP + Pyruvate <=> ADP + Phosphoenolpyruvate (R00200, EC 2.7.1.40). Catalysed by pyruvate kinase: pyk (ACFCXQ_05020).
- Acetate => Acetyl-CoA. ATP + Acetate + CoA <=> AMP + Diphosphate + Acetyl-CoA (R00235, EC 6.2.1.1). Catalysed by acetyl-CoA synthetase: acs (ACFCXQ_02015).
- O-Acetyl-L-serine + Hydrogen sulfide => L-Cysteine. O-Acetyl-L-serine + Hydrogen sulfide <=> L-Cysteine + Acetate (R00897, EC 2.5.1.47). Catalysed by cysteine synthase: cysK (ACFCXQ_10495).
- Pyruvate => Acetyl-CoA. Pyruvate + CoA + NAD+ <=> Acetyl-CoA + CO2 + NADH + H+ (R00209, EC 1.2.1.104). Catalysed by dihydrolipoyl dehydrogenase: lpdA.
- 2-Oxoglutarate => Succinyl-CoA. 2-Oxoglutarate + CoA + NAD+ <=> Succinyl-CoA + CO2 + NADH + H+ (R08549, EC 1.2.1.105). Catalysed by dihydrolipoyl dehydrogenase: lpdA.
